Metabolism of other amino acids: Selenoamino acid metabolism in an organism or community that the file does not name
Subsystem of BiGG (Jingyi-Cai/OptME), a genome-scale metabolic model of an organism or community that the file does not name. It holds 7 reactions.
The model file names no subsystems; reactions are grouped by the subsystem or pathway that their identifiers have in BiGG, VMH, KEGG or MetaCyc, so a group may be only a fragment of its pathway.

1. O3-Acetyl-L-serine acetate-lyase (adding hydrogen sulfide), mitochondria (ACSERL_m), EC 2.5.1.47
   O-Acetyl-L-serine + Selenide => Acetate + Selenocysteine  (mitochondrion)

2. O-Acetylhomoserine succinate-lyase (adding cysteine), mitochondria (ACHMSSELCYSL_m), EC 2.5.1.48
   O Acetyl L homoserine + Selenocysteine => Acetate + H+ + Selenocystathionine  (mitochondrion)

3. Selenomethionine methanethiol-lyase (deaminating) (SEMETHL_c)
   H2O + Selenomethionine => 2-Oxobutanoate + Methaneselenol + Ammonium  (cytosol)

4. Selenite:ferredoxin oxidoreductase (SELTOR_c)
   6 Reduced ferredoxin + 7 H+ + Selenite => 6 Oxidized ferredoxin + 3 H2O + Selenide  (cytosol)

5. O3-Acetyl-L-serine acetate-lyase (adding hydrogen sulfide) (ACSERL_c), EC 2.5.1.47
   O-Acetyl-L-serine + Selenide => Acetate + Selenocysteine  (cytosol)

6. O3-Acetyl-L-serine acetate-lyase (adding hydrogen sulfide), chloroplast (ACSERL_h), EC 2.5.1.47
   O-Acetyl-L-serine + Selenide => Acetate + Selenocysteine  (chloroplast)

7. Selenocysteine reductase, chloroplast (SELCYSLY2_h)
   Pyridoxine 5'-phosphate + Selenocysteine => L-Alanine + H+ + Pyridoxal 5'-phosphate + Selenide  (chloroplast)